One subsystem of SRR9205756.asm1 (Gibbons-Lab/2021_microbiome_course_data), a genome-scale metabolic model of an organism or community that the file does not name: 11 reactions and 5 genes.
The model file names no subsystems; reactions are grouped by the subsystem or pathway that their identifiers have in BiGG, VMH, KEGG or MetaCyc, so a group may be only a fragment of its pathway.

1. TNT nitroreductase 4 Hydroxylamino 2 6 dinitrotoluene
   H+ + 2 NADPH + 2 4 6 Trinitrotoluene -> 4 Hydroxylamino 2 6 dinitrotoluene + H2O + 2 NADP+  (cytosol)
   Genes: k141_16_61 or k141_33_132

2. 2 4 6 dinitrotoluene meisenheimer dihydrideTNT derived hydroxylamines condensation
   4 Hydroxylamino 2 6 dinitrotoluene + 2 4 6 trinitrotoluene Meisenheimer dihydride complex -> N N bis 3 5 dinitrotolyl amine + H2O + Nitrite  (cytosol)
   Genes: none (spontaneous)

3. N N bis 3 5 dinitrotolyl  amine extrusion pump
   N N bis 3 5 dinitrotolyl amine [cytosol] + H+ [periplasm] -> N N bis 3 5 dinitrotolyl amine [extracellular space] + H+ [cytosol]
   Genes: k141_42_26 and k141_91_13 and k141_94_29

4. TNT nitroreductase 4 Hydroxylamino 2 6 dinitrotoluene
   H+ + 2 NADH + 2 4 6 Trinitrotoluene -> 4 Hydroxylamino 2 6 dinitrotoluene + H2O + 2 NAD+  (cytosol)
   Genes: k141_33_132

5. TNT nitroreductase 2 Hydroxylamino 4 6 dinitrotoluene
   H+ + 2 NADPH + 2 4 6 Trinitrotoluene -> 2 Hydroxylamino 4 6 dinitrotoluene + H2O + 2 NADP+  (cytosol)
   Genes: k141_33_132

6. 2 4 6 dinitrotoluene meisenheimer dihydrideTNT derived hydroxylamines condensation
   2 Hydroxylamino 4 6 dinitrotoluene + 2 4 6 trinitrotoluene Meisenheimer dihydride complex -> N 2 methyl 3 5 dinitrophenyl 4 methyl 3 5 dinitroaniline + H2O + Nitrite  (cytosol)
   Genes: none (spontaneous)

7. N  2 methyl 3 5 dinitrophenyl  4 methyl 3 5 dinitroaniline extrusion pump
   N 2 methyl 3 5 dinitrophenyl 4 methyl 3 5 dinitroaniline [cytosol] + H+ [periplasm] -> N 2 methyl 3 5 dinitrophenyl 4 methyl 3 5 dinitroaniline [extracellular space] + H+ [cytosol]
   Genes: k141_42_26 and k141_91_13 and k141_94_29

8. TNT nitroreductase 2 Hydroxylamino 4 6 dinitrotoluene
   H+ + 2 NADH + 2 4 6 Trinitrotoluene -> 2 Hydroxylamino 4 6 dinitrotoluene + H2O + 2 NAD+  (cytosol)
   Genes: k141_33_132

9. TNT nitroreductase Meisenheimer monohydride complex forming
   H+ + NADPH + 2 2 4 6 Trinitrotoluene -> NADP+ + 2 2 4 6 Trinitrotoluene Meisenheimer monohydride complex  (cytosol)

10. TNT nitroreductase Meisenheimer dihydride complex forming
   H+ + NADPH + 2 2 4 6 Trinitrotoluene Meisenheimer monohydride complex -> NADP+ + 2 2 4 6 trinitrotoluene Meisenheimer dihydride complex  (cytosol)

11. 2 4 6 trinitrotoluene extrusion pump
   H+ [periplasm] + 2 4 6 Trinitrotoluene [cytosol] -> H+ [cytosol] + 2 4 6 Trinitrotoluene [extracellular space]
   Genes: k141_42_26 and k141_91_13 and k141_94_29

Genes: k141_42_26, k141_91_13, k141_94_29, k141_16_61, k141_33_132

Subsystem: Xenobiotic tolerance